Path2Models BMID000000140901: One carbon pool by folate
Organism: Nitrosococcus oceani (strain ATCC 19707 / NCIMB 11848)
25 reactions and 21 genes.
The model assigns no subsystems; reactions are grouped by the KEGG pathway of their KEGG reaction, so a group may be only a fragment of its pathway. Arrows are two-way because the pipeline did not curate directions.

- (6R)-5,10-methylenetetrahydrofolate + dUMP <=> dTMP + dihydrofolate(2-) in the intracellular. 5,10-Methylenetetrahydrofolate:dUMP C-methyltransferase (EC 2.1.1.45), encoded by Noc_0234 or MetaCyc_GCI3_238_MONOMER.
- H(+) + NADH(2-) + dihydrofolate(2-) <=> (6S)-5,6,7,8-tetrahydrofolate + NAD(+) in the intracellular. 5,6,7,8-tetrahydrofolate:NAD+ oxidoreductase (EC 1.5.1.3), encoded by Noc_0235.
- H(+) + NADH(2-) + folate <=> dihydrofolate(2-) + NAD(+) in the intracellular. dihydrofolate:NAD+ oxidoreductase (EC 1.5.1.3), encoded by Noc_0235.
- H(+) + dihydrofolate(2-) + NADPH <=> NADP(+) + (6S)-5,6,7,8-tetrahydrofolate in the intracellular. 5,6,7,8-tetrahydrofolate:NADP+ oxidoreductase (EC 1.5.1.3), encoded by Noc_0235 or MetaCyc_GCI3_239_MONOMER.
- H(+) + NADPH + folate <=> dihydrofolate(2-) + NADP(+) in the intracellular. dihydrofolate:NADP+ oxidoreductase (EC 1.5.1.3), encoded by Noc_0235.
- H(+) + (6R)-5,10-methylenetetrahydrofolate + NADPH <=> 5-methyltetrahydrofolate(2-) + NADP(+) in the intracellular. 5-methyltetrahydrofolate:NADP+ oxidoreductase (EC 1.5.1.20, 1.7.99.5), encoded by Noc_2680.
- L-methionine zwitterion + (6S)-5,6,7,8-tetrahydrofolate <=> homocysteine zwitterion + 5-methyltetrahydrofolate(2-) in the intracellular. 5-Methyltetrahydrofolate:L-homocysteine S-methyltransferase (EC 2.1.1.13, 2.1.1.14), encoded by Noc_1206 or Noc_1739 or MetaCyc_GCI3_1226_MONOMER.
- H(+) + NADH(2-) + (6R)-5,10-methylenetetrahydrofolate <=> 5-methyltetrahydrofolate(2-) + NAD(+) in the intracellular. 5-methyltetrahydrofolate:NAD+ oxidoreductase (EC 1.5.1.20), encoded by Noc_2680 or MetaCyc_GCI3_2727_MONOMER.
- 2 H(+) + 2 reduced ferredoxin + (6R)-5,10-methylenetetrahydrofolate <=> 2 oxidized ferredoxin + 5-methyltetrahydrofolate(2-) in the intracellular. 5-methyltetrahydrofolate:ferredoxin oxidoreductase (EC 1.5.7.1), encoded by Noc_2680 or MetaCyc_GCI3_2727_MONOMER.
- H(+) + 5-methyltetrahydrofolate(2-) + dimethyl sulfide <=> trimethylsulfonium + (6S)-5,6,7,8-tetrahydrofolate in the intracellular. Trimethylsulfonium:tetrahydrofolate N-methyltransferase (EC 2.1.1.19), no gene assigned.
- H(+) + N(2)-formyl-N(1)-(5-phospho-D-ribosyl)glycinamide(2-) + (6S)-5,6,7,8-tetrahydrofolate <=> 10-formyltetrahydrofolate(2-) + N(1)-(5-phospho-D-ribosyl)glycinamide(1-) in the intracellular. 10-Formyltetrahydrofolate:5'-phosphoribosylglycinamide formyltransferase (EC 2.1.2.2), encoded by Noc_1181 or Noc_1048 or MetaCyc_GCI3_1200_MONOMER.
- 10-formyltetrahydrofolate(2-) + 5-amino-1-(5-phospho-D-ribosyl)imidazole-4-carboxamide(2-) <=> 5-formamido-1-(5-phospho-D-ribosyl)imidazole-4-carboxamide(2-) + (6S)-5,6,7,8-tetrahydrofolate in the intracellular. 10-Formyltetrahydrofolate:5'-phosphoribosyl-5-amino-4-imidazolecarboxamide formyltransferase (EC 2.1.2.3), encoded by Noc_1048 or Noc_1181 or MetaCyc_GCI3_1063_MONOMER.
- (6R)-5,10-methylenetetrahydrofolate + H2O + glycine <=> L-serine + (6S)-5,6,7,8-tetrahydrofolate in the intracellular. 5,10-Methylenetetrahydrofolate:glycine hydroxymethyltransferase (EC 2.1.2.1), encoded by Noc_2027 or Noc_0500 or MetaCyc_GCI3_2060_MONOMER.
- NH4(+) + dihydrolipoylprotein + (6R)-5,10-methylenetetrahydrofolate <=> (6S)-5,6,7,8-tetrahydrofolate + S(8)-aminomethyldihydrolipoylprotein in the intracellular. S-aminomethyldihydrolipoylprotein:(6S)-tetrahydrofolate aminomethyltransferase (ammonia-forming) (EC 2.1.2.10), encoded by Noc_0500 or Noc_2027.
- H2O + 10-formyltetrahydrofolate(2-) <=> H(+) + formate + (6S)-5,6,7,8-tetrahydrofolate in the intracellular. 10-Formyltetrahydrofolate amidohydrolase (EC 3.5.1.10), encoded by Noc_1789 or MetaCyc_GCI3_1820_MONOMER.
- ATP + formate + (6S)-5,6,7,8-tetrahydrofolate <=> 10-formyltetrahydrofolate(2-) + ADP + phosphate in the intracellular. Formate:tetrahydrofolate ligase (ADP-forming) (EC 3.5.4.9, 6.3.4.3), encoded by Noc_1048 or Noc_1181 or MetaCyc_GCI3_2287_MONOMER.
- H2O + (6R)-5,10-methenyltetrahydrofolate <=> H(+) + 10-formyltetrahydrofolate(2-) in the intracellular. 5,10-Methenyltetrahydrofolate 5-hydrolase (decyclizing) (EC 3.5.4.9, 6.3.4.3), encoded by Noc_2248 or MetaCyc_GCI3_2287_MONOMER.
- (6S)-5,6,7,8-tetrahydrofolate + N-formylmethionyl-tRNA(fMet) <=> 10-formyltetrahydrofolate(2-) + Met-tRNA(Met) in the intracellular. 10-Formyltetrahydrofolate:L-methionyl-tRNA N-formyltransferase (EC 2.1.2.9), encoded by Noc_3015.
- H2O + N(1)-(5-phospho-D-ribosyl)glycinamide(1-) + (6R)-5,10-methenyltetrahydrofolate <=> 2 H(+) + N(2)-formyl-N(1)-(5-phospho-D-ribosyl)glycinamide(2-) + (6S)-5,6,7,8-tetrahydrofolate in the intracellular. R04326 (EC 2.1.2.2), encoded by Noc_1181.
- 2 H(+) + 2 NADH(2-) + folate <=> (6S)-5,6,7,8-tetrahydrofolate + 2 NAD(+) in the intracellular. 5,6,7,8-tetrahydrofolate:NAD+ oxidoreductase (EC 1.5.1.3), encoded by Noc_0235.
- (6R)-5,10-methylenetetrahydrofolate + NAD(+) <=> NADH(2-) + (6R)-5,10-methenyltetrahydrofolate in the intracellular. 5,10-methylenetetrahydrofolate:NAD+ oxidoreductase (EC 1.5.1.15, 1.5.1.5), encoded by Noc_2248 or MetaCyc_GCI3_2287_MONOMER.
- (6R)-5,10-methylenetetrahydrofolate + NADP(+) <=> (6R)-5,10-methenyltetrahydrofolate + NADPH in the intracellular. 5,10-methylenetetrahydrofolate:NADP+ oxidoreductase (EC 1.5.1.5), encoded by Noc_2248 or MetaCyc_GCI3_2287_MONOMER.
- H2O + (6R)-5,10-methenyltetrahydrofolate <=> H(+) + 5-Formyltetrahydrofolate in the intracellular. S-Aminomethyldihydrolipoylprotein:(6S)-tetrahydrofolate aminomethyltransferase (ammonia-forming) (EC 2.1.2.10), encoded by Noc_0500.
- 2 H(+) + 2 NADPH + folate <=> 2 NADP(+) + (6S)-5,6,7,8-tetrahydrofolate in the intracellular. 5,6,7,8-tetrahydrofolate:NADP+ oxidoreductase (EC 1.5.1.3), encoded by Noc_0235.
- D-alanine zwitterion + (6R)-5,10-methylenetetrahydrofolate + H2O <=> 2-methylserine zwitterion + (6S)-5,6,7,8-tetrahydrofolate in the intracellular. 5,10-Methylenetetrahydrofolate:D-alanine 2-hydroxymethyltransferase (EC 2.1.2.7), encoded by Noc_0500 or Noc_2027.